AGORA 1.03 Staphylococcus xylosus NJ: Vitamin B2 metabolism
Organism: Staphylococcus xylosus NJ
15 reactions and 15 genes.

1. 3,4-Dihydroxy-2-butanone-4-phosphate synthase, EC 4.1.99.12
   D-ribulose 5-phosphate(2-) → 3,4-dihydroxy-2-butanone 4-phosphate + Formate + proton  (cytosol)
   Genes: 1262650.3.peg.199

2. riboflavin synthase, EC 2.5.1.78, 2.5.1.9
   4-(1-D-Ribitylamino)-5-aminouracil + 3,4-dihydroxy-2-butanone 4-phosphate → 6,7-Dimethyl-8-(1-D-ribityl)lumazine + 2 Water + hydrogenphosphate  (cytosol)
   Genes: 1262650.3.peg.198

3. riboflavin synthase, EC 2.5.1.9
   2 6,7-Dimethyl-8-(1-D-ribityl)lumazine → 4-(1-D-Ribitylamino)-5-aminouracil + Riboflavin  (cytosol)
   Genes: 1262650.3.peg.200

4. flavin reductase (NAD), EC 1.5.1.36, 1.5.1.41
   proton + Nicotinamide adenine dinucleotide - reduced + Riboflavin → Nicotinamide adenine dinucleotide + Reduced riboflavin  (cytosol)
   Genes: g.31520.CDS.2204

5. Riboflavin Kinase, EC 2.7.1.26
   ATP + Riboflavin → ADP + FMN + proton  (cytosol)
   Genes: 1262650.3.peg.2335

6. FMN Adenylyltransferase, EC 2.7.7.2
   ATP + FMN + proton → Flavin adenine dinucleotide oxidized + Diphosphate  (cytosol)
   Genes: 1262650.3.peg.2335

7. FMN reductase, EC 1.5.1.-, 1.5.1.36, 1.5.1.39
   FMN + proton + Nicotinamide adenine dinucleotide - reduced → Reduced FMN + Nicotinamide adenine dinucleotide  (cytosol)
   Genes: g.31520.CDS.1261 or g.31520.CDS.1389 or g.31520.CDS.1336

8. Ferroxidase, EC 1.16.3.1
   4 Fe2+ + 4 proton + O2 → 4 Fe3+ + 2 Water  (cytosol)
   Genes: g.31520.CDS.90

9. GTP cyclohydrolase II
   GTP + 3 Water → 2,5-Diamino-6-hydroxy-4-(5-phosphoribosylamino)-pyrimidine + Formate + 2 proton + Diphosphate  (cytosol)
   Genes: g.31520.CDS.801

10. diaminohydroxyphosphoribosylaminopyrimidine deaminase
   2,5-Diamino-6-hydroxy-4-(5-phosphoribosylamino)-pyrimidine + Water + proton → 5-Amino-6-(5-phosphoribosylamino)uracil + Ammonium  (cytosol)
   Genes: (g.31520.CDS.661) and (g.31520.CDS.661)

11. 5-amino-6-(5-phosphoribosylamino)uracil reductase, EC 1.1.1.193
   5-Amino-6-(5-phosphoribosylamino)uracil + proton + Nicotinamide adenine dinucleotide phosphate - reduced → 5-Amino-6-(5-phosphoribitylamino)uracil + Nicotinamide adenine dinucleotide phosphate  (cytosol)
   Genes: 1262650.3.peg.201

12. pyrimidine phosphatase, EC 3.1.3.-, 3.1.3.104
   5-Amino-6-(5-phosphoribitylamino)uracil + Water → 4-(1-D-Ribitylamino)-5-aminouracil + hydrogenphosphate  (cytosol)

13. GTP cyclohydrolase II (25drapp), EC 3.5.4.25
   GTP + 3 Water → 2,5-Diamino-6-(ribosylamino)-4-(3H)-pyrimidinone 5-phosphate + Formate + 2 proton + Diphosphate  (cytosol)
   Genes: 1262650.3.peg.199

14. diaminohydroxyphosphoribosylaminopryrimidine deaminase (25drapp), EC 3.5.4.26
   2,5-Diamino-6-(ribosylamino)-4-(3H)-pyrimidinone 5-phosphate + Water + proton → 5-Amino-6-(5-phosphoribosylamino)uracil + Ammonium  (cytosol)
   Genes: 1262650.3.peg.201

15. GTP diphosphokinase, EC 2.7.6.5
   ATP + GTP → AMP + Guanosine 3-diphosphate 5-triphosphate + proton  (cytosol)
   Genes: ((g.31520.CDS.2354)) or ((g.31520.CDS.214 or g.31520.CDS.1494))